One subsystem of target_model_Cluster23_nrps_ladderane (kaist-sbml/gem), a genome-scale metabolic model of an organism or community that the file does not name: 7 reactions and 16 genes.

1. acetate kinase, EC 2.7.2.1, 2.7.2.15
   ATP + Acetate ⇌ ADP + Acetyl phosphate  (cytoplasm)
   Genes: SVEN_RS25185

2. phosphotransacetylase, EC 2.3.1.8
   Acetyl-CoA + Phosphate ⇌ Coenzyme A + Acetyl phosphate  (cytoplasm)
   Genes: SVEN_RS25190

3. acetyl-CoA synthetase, EC 6.2.1.1
   Coenzyme A + ATP + Acetate → Diphosphate + AMP + Acetyl-CoA  (cytoplasm)
   Genes: SVEN_RS04770 or SVEN_RS28805 or SVEN_RS33545 or SVEN_RS16485

4. alcohol dehydrogenase (ethanol), EC 1.1.1.1, 1.1.1.71
   Nicotinamide adenine dinucleotide + Ethanol ⇌ H+ + Nicotinamide adenine dinucleotide - reduced + Acetaldehyde  (cytoplasm)
   Genes: SVEN_RS22880 or SVEN_RS33560 or SVEN_RS06235 or SVEN_RS24570

5. alcohol dehydrogenase (ethanol, NADP), EC 1.1.1.1, 1.1.1.184, 1.1.1.2
   Ethanol + Nicotinamide adenine dinucleotide phosphate ⇌ Acetaldehyde + H+ + Nicotinamide adenine dinucleotide phosphate - reduced  (cytoplasm)
   Genes: SVEN_RS22880

6. D-lactate dehydrogenase, EC 1.1.1.28
   Nicotinamide adenine dinucleotide + D-Lactate ⇌ H+ + Pyruvate + Nicotinamide adenine dinucleotide - reduced  (cytoplasm)
   Genes: SVEN_RS25750 or SVEN_RS17355 or SVEN_RS08745

7. pyruvate carboxylase, EC 6.4.1.1
   Pyruvate + Bicarbonate + ATP → H+ + Phosphate + Oxaloacetate + ADP  (cytoplasm)
   Genes: SVEN_RS22800 or SVEN_RS20800 or SVEN_RS12630

Subsystem: Pyruvate Metabolism